iMO1056 (opencobra/cobratoolbox): blankfield (part 2 of 2)
Organism: Pseudomonas aeruginosa PAO1
398 reactions and 589 genes.

- Choline [extracellular] + H+ [extracellular] → Choline [cytosol] + H+ [cytosol]. choline transport in via proton symport, encoded by PA5291 or betT1 or PA3933.
- L-Carnitine [extracellular] + ATP [cytosol] + H2O [cytosol] → Phosphate [cytosol] + H+ [cytosol] + L-Carnitine [cytosol] + ADP [cytosol]. L-carnitine transport via ABC system, encoded by ((PA3891 or PA5376) and (PA3890 or PA5377) and (PA5378 or PA3889)) or (PA3891 and PA3890 and PA3889 and PA3888).
- 3 H+ + Bicarbonate + Cyanate → Ammonium + 2 CO2 in the cytosol. Cyanate aminohydrolase (EC 4.2.1.104), encoded by cynS.
- ATP [cytosol] + L-Cystine [extracellular] + H2O [cytosol] → Phosphate [cytosol] + H+ [cytosol] + L-Cystine [cytosol] + ADP [cytosol]. L-cystine transport via ABC system, encoded by PA0314 and PA0313.
- L-Cysteine [extracellular] + ATP [cytosol] + H2O [cytosol] → Phosphate [cytosol] + H+ [cytosol] + L-Cysteine [cytosol] + ADP [cytosol]. L-cysteine transport via ABC system (EC 3.6.3.21), encoded by PA0314 and PA0313.
- ATP [cytosol] + H2O [cytosol] + Cu2+ [cytosol] → Phosphate [cytosol] + H+ [cytosol] + Cu2+ [extracellular] + ADP [cytosol]. Copper export via ATPase (EC 3.6.3, 3.6.3.4), encoded by PA3920.
- D-Alanine + H2O + O2 → Pyruvate + Ammonium + Hydrogen peroxide in the cytosol. D-amino acid oxidase, encoded by PA0534 or PA1489 or PA1567 or PA3456 or PA5309 or PA4548 or PA1028 or PA1918 or dauA or hcnC or PA1267 or PA1565 or PA3424 or PA5145 or PA2776.
- H2O + 5,6-dihydrouracil ⇌ N-Carbamoyl-beta-alanine + H+ in the cytosol. dihydropyrimidinase, encoded by dht.
- (S)-3-Hydroxyacyl-CoA ⇌ trans-2-enoyl-CoA + H2O in the cytosol. Enoyl-CoA hydratase, encoded by faoA or PA1737.
- H2O + 2,3-diketo5-methylthio-1-phosphopentane → 1,2-dihydroxy-3-keto-5-methylthiopentene + 2 H+ + Phosphate in the cytosol. enolase-phosphatase E-1, encoded by masA.
- 1,2-dihydroxy-3-keto-5-methylthiopentene + O2 → 2-keto-4-methylthiobutyrate + Formate in the cytosol. 1,2-dihydroxy-3-keto-5-methylthiopentene dioxygenase (2-keto-4-methylthiobutyrate), encoded by PA1684.
- Formate + Nicotinamide adenine dinucleotide → Nicotinamide adenine dinucleotide - reduced + CO2 in the cytosol. formate dehydrogenase (EC 1.2.1.2), encoded by fdnI and fdnH and fdnG.
- N1-(5-Phospho-D-ribosyl)glycinamide + ATP + Formate → Phosphate + H+ + ADP + N2-Formyl-N1-(5-phospho-D-ribosyl)glycinamide in the cytosol. Phosphoribosylglycinamide formyltransferase 2 (EC 2.1.2, 2.1.2.-), encoded by purT or ackA.
- 1,2-dihydroxy-3-keto-5-methylthiopentene + O2 → Carbon monoxide + Formate + 3-Methylthiopropionate in the cytosol. 1,2-dihydroxy-3-keto-5-methylthiopentene dioxygenase (3-methylthiopropionate), encoded by PA1684.
- ethanesulfonate [extracellular] + ATP [cytosol] + H2O [cytosol] → Phosphate [cytosol] + H+ [cytosol] + ethanesulfonate [cytosol] + ADP [cytosol]. ethanesulfonate transport via ABC system, encoded by (PA2295 and PA2294) or (PA2308 and PA2307) or (PA3442 and PA3443).
- ATP [cytosol] + Coenzyme A [cytosol] + Myristate; Fatty acid (n-C14:0) fa2 [extracellular] ⇌ AMP [cytosol] + Diphosphate [cytosol] + Tetradecanoyl-CoA (n-C14:0CoA) [cytosol]. fatty-acid--CoA ligase (n-C14:0) transport, encoded by (fadD1 and PA1288) or (fadD1 and PA4589) or (fadD2 and PA4589) or (fadD2 and PA1288).
- hexadecanoate (n-C16:0) [extracellular] + ATP [cytosol] + Coenzyme A [cytosol] ⇌ Palmitoyl-CoA (n-C16:0CoA) [cytosol] + Diphosphate [cytosol] + AMP [cytosol]. fatty-acid--CoA ligase (hexadecanoate) transport, encoded by (fadD1 and PA1288) or (fadD2 and PA1288) or (fadD1 and PA4589) or (fadD2 and PA4589).
- L-Fuculose 1-phosphate ⇌ L-Lactaldehyde + Dihydroxyacetone phosphate in the cytosol. L-fuculose 1-phosphate aldolase (EC 4.1.2.17), encoded by PA1683.
- L-Aspartate + Dihydroxyacetone phosphate + FAD → Phosphate + H+ + Quinolinate + 2 H2O + FADH2 in the cytosol. L-aspartate oxidase, encoded by nadA and nadB.
- Fe2+ [extracellular] + ATP [cytosol] + H2O [cytosol] → Phosphate [cytosol] + H+ [cytosol] + Fe2+ [cytosol] + ADP [cytosol]. iron (II) transport via ABC system, encoded by (PA5217 and PA3538 and PA5216) or (hitA and hitB).
- Fe3+ [extracellular] + 2 Citrate [extracellular] + ATP [cytosol] + H2O [cytosol] → Phosphate [cytosol] + H+ [cytosol] + 2 Citrate [cytosol] + ADP [cytosol] + Fe3+ [cytosol]. iron (III) dicitrate transport via ABC system, encoded by fecA.
- ATP [cytosol] + H2O [cytosol] + Fe-enterobactin [extracellular] → Phosphate [cytosol] + H+ [cytosol] + Fe-enterobactin [cytosol] + ADP [cytosol]. Ferroxamine transport via ABC system, encoded by fepB and fepC and fepD and fepG and PA4156.
- ATP [cytosol] + H2O [cytosol] + Ferrichrome [extracellular] → Phosphate [cytosol] + H+ [cytosol] + Ferrichrome [cytosol] + ADP [cytosol]. ferrichrome transport via ABC system, encoded by PA2912.
- N-Formyl-L-methionine [extracellular] + ATP [cytosol] + H2O [cytosol] → Phosphate [cytosol] + H+ [cytosol] + N-Formyl-L-methionine [cytosol] + ADP [cytosol]. N-formyl-L-methionine transport via ABC system, encoded by PA5504.
- N-Formyl-L-methionine + H2O → L-Methionine + Formate in the cytosol. formylmethionine deformylase (EC 3.5.1.31), encoded by PA1122.
- 3 H+ [extracellular] + Fumarate [extracellular] → Fumarate [cytosol] + 3 H+ [cytosol]. fumarate transport in via proton symport (3 h+), encoded by (PA0886 and PA0884 and PA0885) or (PA5169 and PA5167 and PA5168).
- H2O + Nicotinamide adenine dinucleotide phosphate + Glyceraldehyde 3-phosphate → Nicotinamide adenine dinucleotide phosphate - reduced + 3-Phospho-D-glycerate + 2 H+ in the cytosol. glyceraldehyde-3-phosphate dehydrogenase (NADP), encoded by PA2323 or PA3001.
- gamma-butyrobetaine [extracellular] + ATP [cytosol] + H2O [cytosol] → Phosphate [cytosol] + H+ [cytosol] + gamma-butyrobetaine [cytosol] + ADP [cytosol]. gamma-butyrobetaine transport in via ABC system, encoded by ((PA3891 or PA5376) and (PA3890 or PA5377) and (PA5378 or PA3889)) or ((PA3891 or PA5376) and (PA3890 or PA5377) and (PA5378 or PA3889) and PA3888).
- Guanosine 3',5'-bis(diphosphate) + H2O → GDP + Diphosphate in the cytosol. guanosine-3',5'-bis(diphosphate) 3'-pyrophosphohydrolase, encoded by spoT.
- D-Gluconate [extracellular] + H+ [extracellular] → D-Gluconate [cytosol] + H+ [cytosol]. D-gluconate transport via proton symport, encoded by PA2322.
- D-Glucose [extracellular] + ATP [cytosol] + H2O [cytosol] → Phosphate [cytosol] + H+ [cytosol] + D-Glucose [cytosol] + ADP [cytosol]. D-glucose transport via ABC system (EC 3.6.3.17), encoded by PA3190 and PA3189 and PA3188 and PA3187.
- D-Glucose + Ubiquinone-8 → Ubiquinol-8 + D-Glucono-1,5-lactone in the cytosol. quinoprotein glucose dehydrogenase, encoded by gcd.
- Glutaryl-CoA + FAD + H+ → trans-But-2-enoyl-CoA + CO2 + FADH2 in the cytosol. glutaryl-CoA dehydrogenase, encoded by gcdH.
- H+ [extracellular] + D-Glutamate [extracellular] → D-Glutamate [cytosol] + H+ [cytosol]. D-glutamate transport in via proton symport, encoded by gltS.
- H+ [extracellular] + L-Glutamate [extracellular] → L-Glutamate [cytosol] + H+ [cytosol]. L-glutamate transport in via proton symport, encoded by gltS.
- ATP [cytosol] + H2O [cytosol] + Glycine betaine [extracellular] → Phosphate [cytosol] + H+ [cytosol] + Glycine betaine [cytosol] + ADP [cytosol]. glycine betaine transport via ABC system, encoded by ((PA3891 or PA5376) and (PA3890 or PA5377) and (PA5378 or PA3889)) or ((PA3891 or PA5376) and (PA3890 or PA5377) and (PA5378 or PA3889) and PA3888) or (PA5094 and PA5095 and PA0030).
- Nicotinamide adenine dinucleotide - reduced + H+ + Hydroxypyruvate ⇌ (R)-Glycerate + Nicotinamide adenine dinucleotide in the cytosol. glycerate dehydrogenase, encoded by hprA.
- (R)-Glycerate + ATP → 3-Phospho-D-glycerate + H+ + ADP in the cytosol. glycerate kinase (EC 2.7.1.31), encoded by PA1052.
- O2 + Sarcosine + H2O → Hydrogen peroxide + Glyoxylate + Methylamine in the cytosol. glycine oxidase, sarcosine, encoded by PA1028 or PA1489 or PA1918 or dauA or PA4548 or PA1565 or PA3424 or PA5145 or PA2776 or PA0534 or PA1267 or PA1567 or PA3456 or PA5309 or hcnC.
- H2O + sn-Glycero-3-phosphocholine → H+ + Choline + sn-Glycerol 3-phosphate in the cytosol. Glycerophosphodiester phosphodiesterase (sn-Glycero-3-phosphocholine) (EC 3.1.4.2, 3.1.4.46), encoded by glpQ.
- H2O + sn-Glycero-3-phosphoethanolamine → H+ + Ethanolamine + sn-Glycerol 3-phosphate in the cytosol. Glycerophosphodiester phosphodiesterase (Glycerophosphoethanolamine) (EC 3.1.4.2, 3.1.4.46), encoded by glpQ.
- Ethanolamine → Ammonium + Acetaldehyde in the cytosol. ethanolamine ammonia-lyase (EC 4.3.1.7), encoded by eutB and PA4025.
- GTP + ATP → H+ + AMP + Guanosine 3'-diphosphate 5'-triphosphate in the cytosol. GTP diphosphokinase (EC 2.7.6.5), encoded by relA.
- hexanesulfonate [extracellular] + ATP [cytosol] + H2O [cytosol] → Phosphate [cytosol] + H+ [cytosol] + hexanesulfonate [cytosol] + ADP [cytosol]. hexanesulfonate transport via ABC system, encoded by (PA2295 and PA2294) or (PA2308 and PA2307) or (PA3442 and PA3443).
- Nicotinamide adenine dinucleotide + 3-Hydroxy-2-methylpropanoate → Nicotinamide adenine dinucleotide - reduced + H+ + 2-Methyl-3-oxopropanoate in the cytosol. 3-hydroxyisobutyrate dehydrogenase, encoded by mmsB or PA0743 or PA2199.
- 2-Methyl-3-oxopropanoate + Nicotinamide adenine dinucleotide + Coenzyme A → Nicotinamide adenine dinucleotide - reduced + Propanoyl-CoA + CO2 in the cytosol. methylmalonate-semialdehyde dehydrogenase (EC 1.2.1.27), encoded by mmsA or PA0130 or PA0747.
- L-Histidine ⇌ Urocanate + Ammonium in the cytosol. histidase, encoded by hutH or PA5093.
- Urocanate + H2O → 4-Imidazolone-5-propanoate in the cytosol. urocanase (EC 4.2.1.49), encoded by hutU.
- 4-Imidazolone-5-propanoate + H2O → N-Formimidoyl-L-glutamate in the cytosol. imidazolonepropionase (EC 3.5.2, 3.5.2.7), encoded by hutI.
- N-Formimidoyl-L-glutamate + H2O → L-Glutamate + Formamide in the cytosol. formimidoylglutamase (EC 3.5.3.8), encoded by PA3175 or hutG.
- H2O + Formamide → Formate + Ammonium in the cytosol. formamidase (EC 3.5.1.49), encoded by amiE.
- H2O + N-Formimidoyl-L-glutamate ⇌ N-Formyl-L-glutamate + Ammonia + H+ in the cytosol. formimidoylglutamate deiminase, encoded by PA5106.
- tRNA(His) + ATP + L-Histidine → L-Histidyl-tRNA(His) + Diphosphate + AMP in the cytosol. Histidyl-tRNA synthetase (EC 6.1.1.21), encoded by PA4939 or hisS.
- H+ [cytosol] + K+ [extracellular] + ATP [cytosol] + H2O [cytosol] → Phosphate [cytosol] + K+ [cytosol] + 2 H+ [extracellular] + ADP [cytosol]. H+/K+-exchanging ATPase, encoded by kdpB or kdpC or kdpA.
- Hydroxymethylglutaryl-CoA → Acetoacetate + Acetyl-CoA in the cytosol. hydroxymethylglutaryl-CoA lyase (EC 4.1.3.4), encoded by liuE.
- Isochorismate + H2O → Pyruvate + 2,3-Dihydro-2,3-dihydroxybenzoate in the cytosol. isochorismatase (EC 3.3.2.1), encoded by phzD2 or phzD1.
- L-Isoleucine [extracellular] + ATP [cytosol] + H2O [cytosol] → Phosphate [cytosol] + H+ [cytosol] + L-Isoleucine [cytosol] + ADP [cytosol]. L-isoleucine transport via ABC system, encoded by (PA4862 and PA4861 and PA4859 and PA4860) or (braC and braD and braE and braF and braG) or (PA4909 and PA4910 and PA4912 and PA4913 and PA4911).
- tRNA(Ile) + ATP + L-Isoleucine → AMP + Diphosphate + L-Isoleucyl-tRNA(Ile) in the cytosol. Isoleucyl-tRNA synthetase (EC 6.1.1.5), encoded by ileS.
- L-Isoleucine [extracellular] + H+ [extracellular] → H+ [cytosol] + L-Isoleucine [cytosol]. L-isoleucine transport in via proton symport, encoded by braZ.
- Sodium [extracellular] + L-Isoleucine [extracellular] → Sodium [cytosol] + L-Isoleucine [cytosol]. L-isoleucine transport in via proton symport, encoded by braB.
- K+ [extracellular] + ATP [cytosol] + H2O [cytosol] → Phosphate [cytosol] + H+ [cytosol] + K+ [cytosol] + ADP [cytosol]. potassium transport via ABC system (EC 3.6.3.10, 3.6.3.12), encoded by kdpA and kdpB and kdpC.
- ATP [cytosol] + H2O [cytosol] + L-Leucine [extracellular] → Phosphate [cytosol] + H+ [cytosol] + L-Leucine [cytosol] + ADP [cytosol]. L-leucine transport via ABC system, encoded by (braC and braD and braE and braF and braG) or (PA4862 and PA4861 and PA4859 and PA4860) or (PA4909 and PA4910 and PA4912 and PA4913 and PA4911).
- L-Leucine + tRNA(Leu) + ATP → Diphosphate + L-Leucyl-tRNA(Leu) + AMP in the cytosol. Leucyl-tRNA synthetase (EC 6.1.1.4), encoded by leuS.
- L-Leucine [extracellular] + H+ [extracellular] → L-Leucine [cytosol] + H+ [cytosol]. L-leucine transport in/out via proton symport, encoded by braZ.
- Sodium [extracellular] + L-Leucine [extracellular] → L-Leucine [cytosol] + Sodium [cytosol]. L-leucine transport in via proton symport, encoded by braB.
- Methylglyoxal + Reduced glutathione → (R)-S-Lactoylglutathione in the cytosol. lactoylglutathione lyase (EC 4.4.1.5), encoded by gloA1 or gloA2 or gloA3.
- 4-Methyl-2-oxopentanoate + H+ + Nicotinamide adenine dinucleotide - reduced + Ammonium → L-Leucine + Nicotinamide adenine dinucleotide + H2O in the cytosol. L-leucine dehydrogenase, encoded by ldh.
- tRNA(Lys) + ATP + L-Lysine → Diphosphate + L-Lysine-tRNA (Lys) + AMP in the cytosol. Lysyl-tRNA synthetase (EC 6.1.1.6), encoded by lysS.
- Sodium [extracellular] + Malonate [extracellular] → Sodium [cytosol] + Malonate [cytosol]. malonate transport, encoded by PA0215 and PA0216.
- H+ + Malonate → Acetate + CO2 in the cytosol. malonate decarboxylase, encoded by mdcA and mdcC and mdcD and mdcE.
- D-Malate [extracellular] + H+ [extracellular] → H+ [cytosol] + D-Malate [cytosol]. D-malate transport in via proton symport, encoded by (PA0886 and PA0884 and PA0885) or PA0119 or (PA5169 and PA5167 and PA5168) or dctA.
- Nicotinamide adenine dinucleotide + D-Malate → Nicotinamide adenine dinucleotide - reduced + CO2 + Pyruvate in the cytosol. D-malate dehydrogenase (NAD), encoded by leuB.
- L-Malate [extracellular] + H+ [extracellular] → L-Malate [cytosol] + H+ [cytosol]. L-malate transport in via proton symport, encoded by (PA0886 and PA0884 and PA0885) or dctA or (PA5169 and PA5167 and PA5168) or PA0119.
- D-Mannose 6-phosphate ⇌ D-Fructose 6-phosphate in the cytosol. mannose-6-phosphate isomerase (EC 5.3.1.8), encoded by wbpW or algA.
- D-Mannose [extracellular] + ATP [cytosol] + H2O [cytosol] → Phosphate [cytosol] + H+ [cytosol] + D-Mannose [cytosol] + ADP [cytosol]. D-mannose transport via ABC system, encoded by PA2338 and PA2339 and PA2340 and PA2341.
- H+ + Malonyl-[acyl-carrier protein] + Palmitoyl-ACP (n-C16:0ACP) → acyl carrier protein + 3-Oxooctadecanoyl-[acp] + CO2 in the cytosol. Hexadecanoyl-[acyl-carrier-protein]:malonyl-[acyl-carrier-protein]  C-acyltransferase, encoded by fabB.
- Nicotinamide adenine dinucleotide phosphate - reduced + H+ + 3-Oxooctadecanoyl-[acp] → (3R)-3-Hydroxyoctadecanoyl-[acyl-carrier protein] + Nicotinamide adenine dinucleotide phosphate in the cytosol. (3R)-3-Hydroxyoctadecanoyl-[acyl-carrier-protein]:NADP+ oxidoreductase, encoded by fabG.
- (3R)-3-Hydroxyoctadecanoyl-[acyl-carrier protein] → trans-Octadec-2-enoyl-[acyl-carrier-protein] + H2O in the cytosol. (3R)-3-Hydroxyoctadecanoyl-[acyl-carrier-protein] hydro-lyase, encoded by fabA or fabZ.
- trans-Octadec-2-enoyl-[acyl-carrier-protein] + Nicotinamide adenine dinucleotide - reduced + H+ → Octadecanoyl-ACP (n-C18:0ACP) + Nicotinamide adenine dinucleotide in the cytosol. Octadecanoyl-[acyl-carrier protein]:malonyl-CoA  C-acyltransferase, encoded by fabI.
- CTP + H+ + 2-C-methyl-D-erythritol 4-phosphate → Diphosphate + 4-(cytidine 5'-diphospho)-2-C-methyl-D-erythritol in the cytosol. 2-C-methyl-D-erythritol 4-phosphate cytidylyltransferase (EC 2.7.7.60), encoded by ygbP.
- ATP + 4-(cytidine 5'-diphospho)-2-C-methyl-D-erythritol → ADP + H+ + 2-phospho-4-(cytidine 5'-diphospho)-2-C-methyl-D-erythritol in the cytosol. 4-(cytidine 5'-diphospho)-2-C-methyl-D-erythritol kinase (EC 2.7.1.148), encoded by ipk.
- 2-phospho-4-(cytidine 5'-diphospho)-2-C-methyl-D-erythritol → 2-C-methyl-D-erythritol 2,4-cyclodiphosphate + CMP in the cytosol. 2-C-methyl-D-erythritol 2,4-cyclodiphosphate synthase (EC 4.6.1.12), encoded by ygbB.
- ATP [cytosol] + H2O [cytosol] + D-Methionine [extracellular] → Phosphate [cytosol] + D-Methionine [cytosol] + H+ [cytosol] + ADP [cytosol]. D-methionine transport via ABC system, encoded by PA5504 or (PA2351 and PA5503 and PA5505).
- Reduced thioredoxin + L-Methionine S-oxide → Oxidized thioredoxin + H2O + L-Methionine in the cytosol. L-methionine-S-oxide reductase (trdrd), encoded by msrA.
- 3'-Phosphoadenylyl sulfate + Reduced thioredoxin ⇌ Sulfite + Adenosine 3',5'-bisphosphate + Oxidized thioredoxin + 2 H+ in the cytosol. Phosphoadenylyl-sulfate reductase (thioredoxin)., encoded by cysH.
- L-Methionine [extracellular] + ATP [cytosol] + H2O [cytosol] → Phosphate [cytosol] + H+ [cytosol] + L-Methionine [cytosol] + ADP [cytosol]. L-methionine transport via ABC system, encoded by PA5504.
- Malonate semialdehyde + Coenzyme A + Nicotinamide adenine dinucleotide → CO2 + Acetyl-CoA + Nicotinamide adenine dinucleotide - reduced in the cytosol. methylmalonate-semialdehyde dehydrogenase (malonic semialdehyde) (EC 1.2.1, 1.2.1.18, 1.2.1.27), encoded by PA0130 or PA0747 or mmsA.
- D-Mannitol [extracellular] + ATP [cytosol] + H2O [cytosol] → Phosphate [cytosol] + H+ [cytosol] + D-Mannitol [cytosol] + ADP [cytosol]. D-mannitol transport via ABC system, encoded by PA2338 and PA2339 and PA2340 and PA2341.
- D-Mannitol + Nicotinamide adenine dinucleotide ⇌ Nicotinamide adenine dinucleotide - reduced + D-Fructose + H+ in the cytosol. mannitol 2-dehydrogenase, encoded by mtlD.
- ATP + D-Fructose → H+ + ADP + D-Fructose 6-phosphate in the cytosol. fructokinase, encoded by mtlZ.
- ATP [cytosol] + H2O [cytosol] + Mn2+ [extracellular] → Mn2+ [cytosol] + H+ [cytosol] + Phosphate [cytosol] + ADP [cytosol]. manganese transport via ABC system (EC 3.6.3.35), encoded by PA2407 and PA2409 and PA2408.
- ATP [cytosol] + Molybdate [extracellular] + H2O [cytosol] → Phosphate [cytosol] + H+ [cytosol] + Molybdate [cytosol] + ADP [cytosol]. molybdate transport via ABC system (EC 3.6.3.29), encoded by modA and modB and modC.
- Methanesulfonate [extracellular] + ATP [cytosol] + H2O [cytosol] → Phosphate [cytosol] + H+ [cytosol] + Methanesulfonate [cytosol] + ADP [cytosol]. methanesulfonate transport via ABC system, encoded by (PA2295 and PA2294) or (PA2308 and PA2307) or (PA3442 and PA3443).
- 3 H+ [cytosol] + Nicotinamide adenine dinucleotide - reduced [cytosol] + Ubiquinone-8 [cytosol] → Nicotinamide adenine dinucleotide [cytosol] + Ubiquinol-8 [cytosol] + 2 H+ [extracellular]. NADH dehydrogenase (ubiquinone-8 & 2 protons), encoded by nuoA and nuoB and nuoD and nuoE and nuoF and nuoG and nuoH and nuoI and nuoJ and nuoK and nuoL and nuoM and nuoN.
- Ubiquinone-8 + H+ + Nicotinamide adenine dinucleotide phosphate - reduced → Nicotinamide adenine dinucleotide phosphate + Ubiquinol-8 in the cytosol. NADPH quinone oxidoreductase, encoded by PA4975.
- Ammonium [extracellular] ⇌ Ammonium [cytosol]. ammonium transport via diffusion, encoded by amtB or PA3039 or amtB.
- Nicotinate D-ribonucleotide + 5,6-Dimethylbenzimidazole → H+ + Nicotinate + N1-(5-Phospho-alpha-D-ribosyl)-5,6-dimethylbenzimidazole in the cytosol. nicotinate-nucleotide-dimethylbenzimidazole phosphoribosyltransferase (EC 2.4.2.21), encoded by cobU.
- ATP [cytosol] + Nitrate [extracellular] + H2O [cytosol] → Phosphate [cytosol] + H+ [cytosol] + Nitrate [cytosol] + ADP [cytosol]. nitrate transport via ABC system, encoded by PA2328 and PA2327 and PA2329.
- Nitrate [extracellular] + H+ [extracellular] → Nitrate [cytosol] + H+ [cytosol]. nitrate transport in via proton symport, encoded by nasA.
- 2-oxohexanedioic acid [extracellular] + H+ [extracellular] → H+ [cytosol] + 2-oxohexanedioic acid [cytosol]. 2-oxohexanedioic acid transport in via proton symport, encoded by pcaT.
- H+ [cytosol] + Orotate [cytosol] → H+ [extracellular] + Orotate [extracellular]. orotate efflux via proton symport, encoded by (PA5169 and PA5167 and PA5168) or (PA0886 and PA0884 and PA0885) or dctA or PA0119.
- Pseudomonas aeruginosa LPS core precursor 5 + KDO2-lipidA + UDPglucose → Pseudomonas aeruginosa LPS core precursor 6 + KDO2-lipidA + UDP in the cytosol. b-D-glucosyltransferase, encoded by waaG.
- Pseudomonas aeruginosa LPS core precursor 6 + KDO2-lipidA + 3 ATP → Pseudomonas aeruginosa LPS core precursor 7 + KDO2-lipidA + 3 H+ + 3 ADP in the cytosol. Pseudomonas aeruginosa LPS lumped 2,4,and 6 heptokinases, encoded by waaP and PA5008.
- ATP [cytosol] + H2O [cytosol] + Pseudomonas aeruginosa A-band lipopolysaccharide [cytosol] → Phosphate [cytosol] + H+ [cytosol] + Pseudomonas aeruginosa A-band lipopolysaccharide [extracellular] + ADP [cytosol]. A-band LPS efflux transporter via ABC system, encoded by wzm and wzt.
- dihydrosirohydrochlorin + S-Adenosyl-L-methionine → S-Adenosyl-L-homocysteine + Precorrin 3 A + H+ in the cytosol. precorrin-2 C20-methyltransferase (EC 2.1.1.130), encoded by cobI.
- Precorrin 3 A + O2 + Nicotinamide adenine dinucleotide - reduced + 2 H+ ⇌ Nicotinamide adenine dinucleotide + H2O + Precorrin 3B in the cytosol. precorrin-3B synthase, encoded by cysI or PA2906 or PA4130.
- Precorrin 3B + S-Adenosyl-L-methionine → S-Adenosyl-L-homocysteine + Precorrin 4 + 3 H+ in the cytosol. precorrin-3B C17-methyltransferase (EC 2.1.1.131), encoded by cobJ.
- Precorrin 4 + S-Adenosyl-L-methionine → S-Adenosyl-L-homocysteine + Precorrin 5 + H+ in the cytosol. precorrin-4 C11-methyltransferase (EC 2.1.1.133), encoded by cobM.
- Precorrin 6A + H+ + Nicotinamide adenine dinucleotide phosphate - reduced → Nicotinamide adenine dinucleotide phosphate + Precorrin 6B in the cytosol. precorrin-6A reductase (EC 1.3.1.54), encoded by PA2909.
- 2 S-Adenosyl-L-methionine + Precorrin 6B → 2 H+ + 2 S-Adenosyl-L-homocysteine + Precorrin 8 + CO2 in the cytosol. precorrin-6Y C5,15-methyltransferase (decarboxylating) (EC 2.1.1.132), encoded by cobL.
- H+ + Precorrin 8 → Hydrogenobyrinate in the cytosol. precorrin-8X methylmutase (EC 5.4.99.61), encoded by cobH.
- 2-Phosphoglycolate + H2O → Glycolate + Phosphate in the cytosol. phosphoglycolate phosphatase (EC 3.1.3.18), encoded by PA3172 or PA3941 or PA0608.
- L-Phenylalanine [extracellular] + H+ [extracellular] → L-Phenylalanine [cytosol] + H+ [cytosol]. L-phenylalanine transport in/out via proton symport, encoded by aroP1 or aroP2.
- Tetrahydrobiopterin + O2 + L-Phenylalanine → 4a-hydroxytetrahydrobiopterin + L-Tyrosine in the cytosol. phenylalanine 4-monooxygenase, encoded by phhA.
- 4a-hydroxytetrahydrobiopterin ⇌ H2O + 6,7-Dihydrobiopterin in the cytosol. 4a-hydroxytetrahydrobiopterin dehydratase;, encoded by phhB.
- tRNA(Tyr) + ATP + L-Tyrosine → L-Tyrosyl-tRNA(Tyr) + Diphosphate + AMP in the cytosol. Tyrosyl-tRNA synthetase (EC 6.1.1.1), encoded by tyrS or tyrZ.
- L-Phenylalanine + ATP + tRNA(Phe) → L-Phenylalanyl-tRNA(Phe) + Diphosphate + AMP in the cytosol. Phenylalanyl-tRNA synthetase (EC 6.1.1.20), encoded by pheS and pheT.
- H2O + Adenosine → D-Ribose + Adenine in the cytosol. purine nucleosidase (adenosine), encoded by nuh.
- Inosine + H2O → D-Ribose + Hypoxanthine in the cytosol. purine nucleosidase (inosine), encoded by nuh.
- Phosphonate [extracellular] + ATP [cytosol] + H2O [cytosol] → Phosphonate [cytosol] + H+ [cytosol] + Phosphate [cytosol] + ADP [cytosol]. phosphonate transport via ABC system, encoded by (PA3314 and PA3313 and PA3315 and PA3316) or (PA3376 and PA3375) or (phnC and PA3383 and phnE).
- N-(5-Phospho-D-ribosyl)anthranilate ⇌ 1-(2-Carboxyphenylamino)-1-deoxy-D-ribulose 5-phosphate in the cytosol. phosphoribosylanthranilate isomerase (EC 5.3.1.24), encoded by trpF.
- ATP [cytosol] + H2O [cytosol] + proline betaine [extracellular] → Phosphate [cytosol] + H+ [cytosol] + proline betaine [cytosol] + ADP [cytosol]. proline betaine transport in via ABC system (EC 3.6.3.32), encoded by ((PA3891 or PA5376) and (PA3890 or PA5377) and (PA5378 or PA3889)) or (PA3891 and PA3890 and PA3889 and PA3888).
- L-Proline + ATP + tRNA(Pro) → L-Prolyl-tRNA(Pro) + Diphosphate + AMP in the cytosol. Prolyl-tRNA synthetase (EC 6.1.1.15), encoded by proS.
- 2-Amino-4-hydroxy-6-(erythro-1,2,3-trihydroxypropyl)dihydropteridine triphosphate → 6-Pyruvoyl-5,6,7,8-tetrahydropterin + Inorganic triphosphate in the cytosol. 6-pyruvoyltetrahydropterin synthase (EC 4.2.3.12), encoded by PA2666.
- H2O + L-Proline + FAD → L-Glutamate 5-semialdehyde + FADH2 in the cytosol. Proline dehydrogenase, encoded by putA.
- Nicotinamide adenine dinucleotide phosphate - reduced + Ubiquinone-8 → semiquinone-8 + Nicotinamide adenine dinucleotide phosphate in the cytosol. quinone oxidoreductase, encoded by qor.
- Rha-(a1,3)-Rha-(a1,3)-Rha-(a1,3)-N-acetylglucosamine pyrophosphorylundecaprenol + GDP-D-rhamnose → Rha-(a1,2)-Rha-(a1,3)-Rha-(a1,3)-Rha-(a1,3)-N-acetylglucosamine pyrophosphorylundecaprenol + GMP in the cytosol. A-band O-antigen synthesis, encoded by wbpX.
- 3-hydroxydecanoyl-3-hydroxydecanoate + H+ + dTDP-4-dehydro-6-deoxy-L-mannose → dTDP + L-rhamnosyl-3-hydroxydecanoyl-3-hydroxydecanoate in the cytosol. rhamnosyltransferase chain B, encoded by rhlB.
- H+ + L-rhamnosyl-3-hydroxydecanoyl-3-hydroxydecanoate + dTDP-4-dehydro-6-deoxy-L-mannose → L-rhamnosyl-Lrhamnosyl-3-hydroxydecanoyl-3-hydroxydecanoate + dTDP in the cytosol. rhamnosyltransferase 2, encoded by rhlC.
- alpha-D-Ribose 5-phosphate → Formate + 3,4-dihydroxy-2-butanone 4-phosphate + H+ in the cytosol. 3,4 Dihydroxy-2-butanone-4-phosphate synthase, encoded by ribB.
- O2 + Sarcosine + H2O → Formaldehyde + Glycine + Hydrogen peroxide in the cytosol. sarcosine oxidase, encoded by soxA and soxB and soxD and soxG.
- Formaldehyde + Nicotinamide adenine dinucleotide + H2O → 2 H+ + Nicotinamide adenine dinucleotide - reduced + Formate in the cytosol. aldehyde dehydrogenase (formaldehyde, NAD), encoded by fdhA.
- ATP + H2O + Selenide ⇌ Phosphate + Selenophosphate + AMP in the cytosol. Selenophosphate synthase, encoded by selD.
- L-Serine + ATP + tRNA(Ser) → L-Seryl-tRNA(Ser) + AMP + Diphosphate in the cytosol. Seryl-tRNA synthetase (EC 6.1.1.11), encoded by serS.
- N2-Succinyl-L-glutamate + H2O → L-Glutamate + Succinate in the cytosol. Succinylglutamate desuccinylase (EC 3.5.1.96), encoded by aruE.
- H+ [cytosol] + Succinate [cytosol] → Succinate [extracellular] + H+ [extracellular]. Succinate efflux via proton symport, encoded by dctA or PA0119.
- Succinate [extracellular] + 2 H+ [extracellular] → 2 H+ [cytosol] + Succinate [cytosol]. succinate transport via proton symport (2 H), encoded by (PA0886 and PA0884 and PA0885) or (PA5169 and PA5167 and PA5168).
- O-Succinyl-L-homoserine + Hydrogen sulfide → Succinate + L-Homocysteine in the cytosol. O-succinylhomoserine lyase (H2S) (EC 2.5.1.-, 2.5.1.48), encoded by metZ.
- 2 Superoxide + 2 H+ → O2 + Hydrogen peroxide in the cytosol. superoxide dismutase, encoded by sodB or sodM.
- Spermidine + FAD + H2O → 4-Aminobutanal + 1,3-Diaminopropane + FADH2 in the cytosol. Spermidine dehydrogenase, encoded by spdH.
- Nicotinamide adenine dinucleotide + Succinic semialdehyde + H2O → Succinate + Nicotinamide adenine dinucleotide - reduced + 2 H+ in the cytosol. succinate-semialdehyde dehydrogenase (NAD) (EC 1.2.1.16, 1.2.1.24), encoded by aruD.
- ATP [cytosol] + H2O [cytosol] + Taurine [extracellular] → Phosphate [cytosol] + Taurine [cytosol] + H+ [cytosol] + ADP [cytosol]. taurine transport via ABC system (EC 3.6.3.36), encoded by PA3938 and PA3937 and PA3936.
- Thiamin [extracellular] + H+ [extracellular] → Thiamin [cytosol] + H+ [cytosol]. Thiamine transport in via proton symport, encoded by codB or PA0443 or PA2073 or PA0476 or PA1419 or PA5099.
- O-Phospho-4-hydroxy-L-threonine + Nicotinamide adenine dinucleotide → 2-Amino-3-oxo-4-phosphonooxybutyrate + Nicotinamide adenine dinucleotide - reduced + H+ in the cytosol. NAD-dependent threonine 4-phosphate dehydrogenase, encoded by pdxA.
- ATP [cytosol] + H2O [cytosol] + L-Threonine [extracellular] → Phosphate [cytosol] + H+ [cytosol] + L-Threonine [cytosol] + ADP [cytosol]. L-threonine transport via ABC system, encoded by braC and braD and braE and braF and braG.
- H2O + dTTP → H+ + dTDP + Phosphate in the cytosol. thymidine-triphosphatase irreversible, encoded by hisE.
- Maltose → Trehalose in the cytosol. maltose alpha-D-glucosyltransferase;, encoded by PA2152.
- Trehalose + H2O → 2 D-Glucose in the cytosol. alpha,alpha-trehalase (EC 3.2.1.28), encoded by treA.
- L-Tryptophan [extracellular] + H+ [extracellular] → H+ [cytosol] + L-Tryptophan [cytosol]. L-tryptophan transport in via proton symport, encoded by aroP2 or aroP1.
- L-Tryptophan + O2 → L-Formylkynurenine + H+ in the cytosol. L-Tryptophan:oxygen 2,3-oxidoreductase (decyclizing) (EC 1.13.11.11, 1.13.11.52), encoded by kynA.
- L-Formylkynurenine + H2O → L-Kynurenine + H+ + Formate in the cytosol. N-Formyl-L-kynurenine amidohydrolase (EC 3.5.1.9), encoded by kynB.
- H2O + L-Kynurenine → L-Alanine + Anthranilate in the cytosol. kynureninase, encoded by kynU.
- tRNA(Trp) + ATP + L-Tryptophan → AMP + Diphosphate + L-Tryptophanyl-tRNA(Trp) in the cytosol. Tryptophanyl-tRNA synthetase (EC 6.1.1.2), encoded by trpS.
- cyanide + Thiosulfate → H+ + Thiocyanate + Sulfite in the cytosol. thiosulfate sulfurtransferase, encoded by rhdA.
- trans,trans-2,3,4,5-tetradehydroacyl-CoA (C10) + H+ + Nicotinamide adenine dinucleotide phosphate - reduced ⇌ Nicotinamide adenine dinucleotide phosphate + Trans-2,3-didehydroacyl-CoA (C10) in the cytosol. 2,4-dienoyl-CoA reductase (C10), encoded by fadH2 or fadH1.
- trans,trans-2,3,4,5-tetradehydroacyl-CoA (C8) + H+ + Nicotinamide adenine dinucleotide phosphate - reduced ⇌ Nicotinamide adenine dinucleotide phosphate + Trans-2,3-didehydroacyl-CoA (C8) in the cytosol. 2,4-dienoyl-CoA reductase (C8), encoded by fadH1 or fadH2.
- L-Tyrosine [extracellular] + H+ [extracellular] → L-Tyrosine [cytosol] + H+ [cytosol]. L-tyrosine transport in/out via proton symport, encoded by aroP2 or aroP1.
- UDP-N-acetyl-D-glucosamine ⇌ UDP-N-acetyl-D-mannosamine in the cytosol. UDP-N-acetylglucosamine 2-epimerase (EC 5.1.3.14), encoded by wbpI.
- Ammonium + UDP-N-acetyl-D-mannosamine → UDP-N-acetyl-D-mannosamine-3-N + H+ in the cytosol. UDP-N-acetyl-mannosamine aminase, encoded by wbpE.
- UDP-N-acetyl-D-mannosamine-3-N → H+ + UDP-N-acetyl-D-mannosamine (2NAc3N) acid in the cytosol. UDP-N-acetyl-mannosamine-3-N dehydrogenase, encoded by wbpA.
- Acetyl-ACP + UDP-N-acetyl-D-mannosamine (2NAc3N) acid → acyl carrier protein + UDP-N-acetyl-D-manosamine (2NAc3NAc) acid in the cytosol. UDP-N-acetyl-mannosamine (2NAc3N) acid acetylase, encoded by PA3157 or wbpD.
- UDP-N-acetyl-D-manosamine (2NAc3NAc) acid + Man(2NAc3NAc)A-(beta1,3)-Fuc2NAc-PP-Undecaprenyl → UMP + Man(2NAc3N)(3,-CH3C=NH)A-(beta1,4)-Man(2NAc3NAc)A-(beta1,3)-Fuc2NAc-PP-Undecaprenyl in the cytosol. Man(2NAc3N)(3,-CH3C=NH)A-(beta1,4)-Man(2NAc3NAc)A-(beta1,3)-Fuc2NAc-PP-undecap synthesis, encoded by wbpH.
- Man(2NAc3N)(3,-CH3C=NH)A-(beta1,4)-Man(2NAc3NAc)A-(beta1,3)-Fuc2NAc-PP-Undecaprenyl + Pseudomonas aeruginosa LPS core + KDO2-lipidA → Undecaprenyl diphosphate + Pseudomonas aeruginosa B-band lipopolysaccharide in the cytosol. Pseudomonas aeruginosa LPS B band synthesis, encoded by wzx and wzy and wzz.
- Undecaprenyl diphosphate + H2O → Undecaprenyl phosphate + Phosphate + H+ in the cytosol. undecaprenyl-diphosphatase, encoded by bacA.
- UDP-N-acetyl fucosamine + Undecaprenyl phosphate → Fuc2NAc-PP-Undecaprenyl + UMP in the cytosol. Fuc2NAc-PP-undecap synthesis, encoded by wbpL.
- UDP-N-acetyl-D-mannosamine (2NAc(CH3C=NH)) acid + Fuc2NAc-PP-Undecaprenyl → UMP + Man(2NAc3NAc)A-(beta1,3)-Fuc2NAc-PP-Undecaprenyl in the cytosol. Man(2NAc3NAc)A-(beta1,3)-Fuc2NAc-PP-undecap synthesis, encoded by wbpJ.
- UDP-N-acetyl-D-glucosamine → UDP-N-acetyl-D-galactosamine in the cytosol. UDP-N-acetylglucosamine 4-epimerase (EC 5.1.3.2, 5.1.3.7), encoded by wbpM.
- Nicotinamide adenine dinucleotide phosphate - reduced + UDP-N-acetyl-D-galactosamine + H+ → H2O + UDP-N-acetyl fucosamine + Nicotinamide adenine dinucleotide phosphate in the cytosol. UDP-N-acetyl fucosamine synthase, encoded by wbpB and wbpK.
- all-trans-Decaprenyl diphosphate + Isopentenyl diphosphate → Undecaprenyl diphosphate + Diphosphate in the cytosol. undecaprenyl-diphosphate synthase, encoded by uppS.
- UDPglucose + alpha-D-Galactose 1-phosphate ⇌ D-Glucose 1-phosphate + UDPgalactose in the cytosol. UDPglucose--hexose-1-phosphate uridylyltransferase (EC 2.7.7.12), encoded by galU.
- L-Valine [extracellular] + ATP [cytosol] + H2O [cytosol] → L-Valine [cytosol] + H+ [cytosol] + Phosphate [cytosol] + ADP [cytosol]. L-valine transport via ABC system, encoded by (braC and braD and braE and braF and braG) or (PA4862 and PA4861 and PA4859 and PA4860) or (PA4909 and PA4910 and PA4912 and PA4913 and PA4911).
- L-Valine + tRNA(Val) + ATP → L-Valyl-tRNA(Val) + Diphosphate + AMP in the cytosol. Valyl-tRNA synthetase (EC 6.1.1.9), encoded by valS.
- Sodium [extracellular] + L-Valine [extracellular] → Sodium [cytosol] + L-Valine [cytosol]. L-valine transport in via proton symport, encoded by braB.
- Xanthine [extracellular] + H+ [extracellular] → H+ [cytosol] + Xanthine [cytosol]. xanthine transport in via proton symport, encoded by codB or PA0476 or PA5099 or PA1519 or PA1419 or PA0166 or PA0352 or PA2938 or PA0443 or PA2073 or uraA or PA1507.
- Uracil + alpha-D-Ribose 5-phosphate ⇌ H2O + Pseudouridine 5'-phosphate in the cytosol. yUMP synthetase, encoded by truB or rluC or rluA or truA or rluD.
- Coenzyme A + S-(2-Methylbutanoyl)-dihydrolipoamide → Dihydrolipoamide + 2-Methylbutanoyl-CoA in the cytosol. S-(2-Methylbutanoyl)-dihydrolipoamide, encoded by sucB.
- 2-Methylbutanoyl-CoA + FAD ⇌ FADH2 + trans-2-Methylbut-2-enoyl-CoA in the cytosol. Acyl-CoA dehydrogenase (2-Methylbutanoyl - trans-2-methylbut), encoded by PA0879.
- H2O + trans-2-Methylbut-2-enoyl-CoA ⇌ (S)-3-Hydroxy-2-methylbutyryl-CoA in the cytosol. 2-Methylprop-2-enoyl-CoA (2-Methylbut-2-enoyl-CoA), encoded by PA0744.
- Nicotinamide adenine dinucleotide + (S)-3-Hydroxy-2-methylbutyryl-CoA ⇌ Nicotinamide adenine dinucleotide - reduced + 2-Methyl-3-acetoacetyl-CoA + H+ in the cytosol. 3-hydroxyacyl-CoA dehydrogenase (2-Methylacetoacetyl-CoA) (EC 1.1.1.35), encoded by fabB.
- 2 2-Methylbutanoyl-CoA + O2 → 2 trans-2-Methylbut-2-enoyl-CoA + 2 H2O in the cytosol. acyl-CoA dehydrogenase (2-methylbutnoyl-CoA) (EC 1.3.99.2), encoded by PA5020.
- Dihydrolipoamide + Nicotinamide adenine dinucleotide → Nicotinamide adenine dinucleotide - reduced + H+ + Lipoamide in the cytosol. pyruvate dehydrogenase (dihydrolipoamide dehydrogenase), encoded by lpdG.
- H+ + (S)-3-Methyl-2-oxopentanoate + Lipoamide → S-(2-Methylbutanoyl)-dihydrolipoamide + CO2 in the cytosol. 3-Methyl-2-oxopentanoate:lipoamide oxidoreductase(decarboxylating and acceptor-2-methylpropanoylating), encoded by bkdA1.
- Citrate [extracellular] + Mg [extracellular] + H+ [extracellular] → H+ [cytosol] + Citrate [cytosol] + Mg [cytosol]. citrate transport in via Mg complex, encoded by PA5468.
- Mg [cytosol] ⇌ Mg [extracellular]. magnesium transport in/out via permease (no H+), encoded by corA.
- ATP [cytosol] + H2O [cytosol] + Mg [extracellular] → Phosphate [cytosol] + H+ [cytosol] + Mg [cytosol] + ADP [cytosol]. magnesium transport via ABC system irreversible, encoded by mgtA.
- Mg [extracellular] → Mg [cytosol]. magnesium transport into cell, encoded by mgtE.
- H+ [extracellular] + Co2+ [cytosol] → Co2+ [extracellular] + H+ [cytosol]. cobalt transport out via antiport, encoded by czcA and czcB and czcC.
- Co2+ [cytosol] ⇌ Co2+ [extracellular]. cobalt transport in/out via permease (no H+), encoded by corA.
- Co2+ [extracellular] → Co2+ [cytosol]. cobalt transport in/out via permease (no H+), encoded by mgtE.
- 2 S-Adenosyl-L-methionine + 2 Nicotinamide adenine dinucleotide phosphate - reduced + 2 ferrodoxin (oxidized form 4:2) + Coproporphyrinogen III → 2 CO2 + Protoporphyrinogen IX + 2 H+ + 2 L-Methionine + 2 5'-Deoxyadenosine + 2 Nicotinamide adenine dinucleotide phosphate + 2 ferrodoxin (reduced form 4:2) in the cytosol. Oxygen Independent coproporphyrinogen-III oxidase, encoded by hemN.
- ferrodoxin (reduced form 4:2) + Nicotinamide adenine dinucleotide phosphate + H+ ⇌ Nicotinamide adenine dinucleotide phosphate - reduced + ferrodoxin (oxidized form 4:2) in the cytosol. ferredoxin-NADP reductase (EC 1.18.1.2), encoded by fpr.
- ATP [cytosol] + H2O [cytosol] + Ni2+ [extracellular] → Phosphate [cytosol] + Ni2+ [cytosol] + H+ [cytosol] + ADP [cytosol]. nickel transport via ABC system (EC 3.6.3.24), encoded by PA1807 and PA1808 and PA1809 and PA1810.
- Ni2+ [cytosol] ⇌ Ni2+ [extracellular]. nickel transport in/out via permease (no H+), encoded by corA.
- ATP [cytosol] + Zinc [cytosol] + H2O [cytosol] → Phosphate [cytosol] + H+ [cytosol] + ADP [cytosol] + Zinc [extracellular]. zinc transport out via ABC system, encoded by PA5498 and znuB and znuC.
- ATP [cytosol] + Zinc [extracellular] + H2O [cytosol] → Phosphate [cytosol] + H+ [cytosol] + Zinc [cytosol] + ADP [cytosol]. zinc transport in via ABC system, encoded by PA5498 and znuB and znuC.
- H+ [extracellular] + Zinc [cytosol] → Zinc [extracellular] + H+ [cytosol]. zinc transport out via antiport, encoded by czcA and czcB and czcC.